One subsystem of AGORA2 Acinetobacter baumannii ABNIH3, a genome-scale metabolic model of Acinetobacter baumannii ABNIH3, version 2.01: 17 reactions and 14 genes.

- ATP + 2-deoxy-D-ribose → 2-deoxy-D-ribose 5-phosphate(2-) + ADP + H+ in the cytosol. Deoxyribokinase (EC 2.7.1.15), encoded by ABNIH3_RS29435.
- Sedoheptulose 1,7-bisphosphate ⇌ Dihydroxyacetone phosphate + D-Erythrose 4-phosphate in the cytosol. Sedoheptulose 1,7-bisphosphate D-glyceraldehyde-3-phosphate-lyase (EC 4.1.2.13), encoded by ABNIH3_RS31795.
- Glyceraldehyde 3-phosphate + Sedoheptulose 7-phosphate ⇌ D-Erythrose 4-phosphate + D-Fructose 6-phosphate in the cytosol. Transaldolase (EC 2.2.1.2), encoded by 992404.3.2549_41.peg.
- D-Erythrose 4-phosphate + D-xylulose 5-phosphate(2-) ⇌ D-Fructose 6-phosphate + Glyceraldehyde 3-phosphate in the cytosol. Transketolase (EC 2.2.1.1), encoded by 992404.3.2037_42.peg or 992404.3.711_44.peg or 992404.3.712_43.peg.
- 2-Dehydro-3-deoxy-D-gluconate 6-phosphate ⇌ Glyceraldehyde 3-phosphate + Pyruvate in the cytosol. 2-dehydro-3-deoxy-D-gluconate-6-phosphate (EC 4.1.2.14), encoded by 992404.3.3051_1.peg.
- alpha-D-Ribose 5-phosphate + D-xylulose 5-phosphate(2-) ⇌ Glyceraldehyde 3-phosphate + Sedoheptulose 7-phosphate in the cytosol. Transketolase (EC 2.2.1.1), encoded by 992404.3.2037_42.peg or 992404.3.711_44.peg or 992404.3.712_43.peg.
- D-glucose [periplasm] + H2O [periplasm] + Ubiquinone-8 [cytosol] → D-gluconate [periplasm] + H+ [periplasm] + Ubiquinol-8 [cytosol]. Glucose dehydrogenase (ubiquinone-8 as acceptor), periplasmatic, no gene assigned.
- ATP + D-gluconate → 6-Phospho-D-gluconate + ADP + H+ in the cytosol. gluconokinase (EC 2.7.1.12), encoded by ABNIH3_RS37110.
- 6-Phospho-D-gluconate → 2-Dehydro-3-deoxy-D-gluconate 6-phosphate + H2O in the cytosol. 6-phosphogluconate dehydratase (EC 4.2.1.12), encoded by 992404.3.3052_2.peg.
- beta D-glucose + Menaquinone 8 ⇌ Gluconolactone + Menaquinol 8 in the cytosol. beta-D-Glucose:quinone 1-oxoreductase (menaquinone), encoded by 992404.3.140_17.peg.
- beta D-glucose + Ubiquinone-8 → Gluconolactone + Ubiquinol-8 in the cytosol. beta-D-Glucose:quinone 1-oxoreductase (ubiquinone), irreversible, encoded by 992404.3.140_17.peg.
- 6-phospho-D-glucono-1,5-lactone + H2O → 6-Phospho-D-gluconate + H+ in the cytosol. 6-Phosphogluconolactonase (EC 3.1.1.31), encoded by 992404.3.2536_32.peg.
- alpha-D-Ribose 1-phosphate ⇌ alpha-D-Ribose 5-phosphate in the cytosol. Phosphopentomutase (EC 5.4.2.-, 5.4.2.2, 5.4.2.7), no gene assigned.
- ATP + alpha-D-Ribose 5-phosphate ⇌ AMP + H+ + 5-Phospho-alpha-D-ribose 1-diphosphate in the cytosol. Phosphoribosylpyrophosphate Synthetase (EC 2.7.6.1), encoded by ABNIH3_RS24515.
- alpha-D-Ribose 5-phosphate ⇌ D-ribulose 5-phosphate(2-) in the cytosol. Ribose-5-Phosphate Isomerase (EC 5.3.1.6), encoded by 992404.3.1537_39.peg.
- D-ribulose 5-phosphate(2-) ⇌ D-xylulose 5-phosphate(2-) in the cytosol. Ribulose 5-Phosphate 3-Epimerase (EC 5.1.3.1), encoded by ABNIH3_RS23805.
- ATP + D-ribose → ADP + H+ + alpha-D-Ribose 5-phosphate in the cytosol. Ribokinase (EC 2.7.1.15), encoded by ABNIH3_RS29435.

Subsystem: Pentose phosphate pathway